Beta-alanine metabolism in Pseudomonas aeruginosa M18
Subsystem of AGORA2 Pseudomonas aeruginosa M18, a genome-scale metabolic model of Pseudomonas aeruginosa M18, version 2.01. It holds 11 reactions and 34 genes.
Reactions are grouped by the subsystem they have in other AGORA2 strains.

reaction | equation | compartment | EC | gene rule | PMID
22IDPOR: 2,2-iminodipropanoate:NAD+ oxidoreductase (L-alanine-forming) | Alanopine + Water + Nicotinamide adenine dinucleotide ⇌ L-alanine + proton + Nicotinamide adenine dinucleotide - reduced + Pyruvate | cytoplasm | - | WP_003084639.1 | -
APATr: B-alanine-pyruvate aminotransferase | beta-alanine + Pyruvate ⇌ L-alanine + 3-oxopropanoate | cytoplasm | 2.6.1.18 | PAM18_RS25160 or PAM18_RS01495 or PAM18_RS01095 or PAM18_RS00670 or PAM18_RS27760 | -
CEBALAOR: N-(D-1-carboxyethyl)-beta-alanine:NAD+ oxidoreductase(beta-alanine-forming) | beta-Alanopine + Water + Nicotinamide adenine dinucleotide ⇌ beta-alanine + proton + Nicotinamide adenine dinucleotide - reduced + Pyruvate | cytoplasm | - | PAM18_RS01765 or WP_003084430.1 | -
NABALAAH: N-Acetyl-beta-alanine amidohydrolase | Water + N-Acetyl-beta-alanine ⇌ Acetate + beta-alanine | cytoplasm | - | PAM18_RS06015 or WP_003113826.1 | -
3HPCOAHYD: 3-Hydroxyisobutyryl-Coenzyme A Hydrolase | 3-hydroxypropanoyl-CoA(4-) + Water → 3-hydroxypropionate + Coenzyme A + proton | cytoplasm | 3.1.2.4 | PAM18_RS21925 | -
ASP1DC: Aspartate 1-Decarboxylase | L-aspartate + proton → beta-alanine + Carbon dioxide | cytoplasm | 4.1.1.11, 4.1.1.15 | 941193.4.5012.peg | -
BACOAAL: beta-Alanyl-CoA cmmonia-lyase | beta-Alanyl-CoA ⇌ proton + Ammonium + acryloyl-CoA(4-) | cytoplasm | - | PAM18_RS27510 or WP_003161177.1 | -
BAMPPALDOX: Beta-Aminopropion Aldehyde:NAD+ Oxidoreductase | beta-Aminopropion aldehyde + Water + Nicotinamide adenine dinucleotide → beta-alanine + 2 proton + Nicotinamide adenine dinucleotide - reduced | cytoplasm | - | WP_003113043.1 or WP_014602911.1 or PAM18_RS04670 or WP_014603004.1 or PAM18_RS01085 or PAM18_RS15690 or WP_003107137.1 or WP_009313359.1 or WP_003112672.1 or WP_003160203.1 or WP_003101230.1 or WP_014603077.1 or PAM18_RS27755 or WP_003098285.1 or WP_003086325.1 or PAM18_RS01845 | -
SPMDOX: Spermidine: (Acceptor) Oxidoreductase | Water + O2 + Spermidine → trimethylenediaminium + 4-Aminobutanal + Hydrogen peroxide | cytoplasm | - | WP_003159430.1 | -
ABUTD: Aminobutyraldehyde Dehydrogenase | 4-Aminobutanal + Water + Nicotinamide adenine dinucleotide → 4-Aminobutanoate + 2 proton + Nicotinamide adenine dinucleotide - reduced | cytoplasm | 1.2.1.-, 1.2.1.19, 1.2.1.3 | WP_014603077.1 or WP_003101230.1 or PAM18_RS01845 or WP_003086325.1 or WP_003098285.1 or PAM18_RS27755 or WP_009313359.1 or WP_003160203.1 or WP_003112672.1 or PAM18_RS15690 or PAM18_RS01085 or WP_003107137.1 or WP_003113043.1 or WP_014603004.1 or PAM18_RS04670 or WP_014602911.1 or WP_003111187.1 or PAM18_RS08515 or PAM18_RS09480 | -
ABUTR: 4-Aminobutyraldehyde:nad[c]+ oxidoreductase | 4-Aminobutanal + Water + Nicotinamide adenine dinucleotide phosphate ⇌ 4-Aminobutanoate + 2 proton + Nicotinamide adenine dinucleotide phosphate - reduced | cytoplasm | 1.2.1.3 | WP_003098285.1 or PAM18_RS27755 or PAM18_RS01845 or WP_003086325.1 or WP_014603077.1 or WP_003101230.1 or WP_003112672.1 or WP_003160203.1 or WP_009313359.1 or WP_003107137.1 or PAM18_RS01085 or PAM18_RS15690 or WP_014602911.1 or WP_014603004.1 or PAM18_RS04670 or WP_003113043.1 | -

Genes: WP_003084639.1, PAM18_RS21925, WP_014603077.1, WP_003101230.1, PAM18_RS01845, WP_003086325.1, WP_003098285.1, PAM18_RS27755, WP_009313359.1, WP_003160203.1, WP_003112672.1, PAM18_RS15690, PAM18_RS01085, WP_003107137.1, WP_003113043.1, WP_014603004.1, PAM18_RS04670, WP_014602911.1, WP_003111187.1, PAM18_RS08515, PAM18_RS09480, PAM18_RS25160, PAM18_RS01495, PAM18_RS01095, PAM18_RS00670, PAM18_RS27760, 941193.4.5012.peg, PAM18_RS27510, WP_003161177.1, PAM18_RS01765, WP_003084430.1, PAM18_RS06015, WP_003113826.1, WP_003159430.1